Recon4_OVCA (SysBioChalmers/EnzymeConstrained_humanModels): Omega-6 fatty acid metabolism
Organism: Homo sapiens
56 reactions and 39 genes.

reaction | equation | compartment | EC | gene rule | PMID
Linoleoyl Coenzyme A, Ferrocytochrome B5:Oxygen Oxidoreductase (6, 7 Cis-Dehydrogenating) | H+ + linoleoyl-CoA + NADPH + O2 -> gamma-linolenoyl-CoA + 2 H2O + NADP+ | cytosol | 1.14.19.3 | FADS2 or FADS1 or FADS3 | -
HMR_2371 | gamma-linolenoyl-CoA + malonyl-CoA -> 3-oxo-dihomo-gamma-linolenoyl-CoA + CO2 + CoA | cytosol | 2.3.1.199 | ELOVL5 or ELOVL1 or ELOVL4 or ELOVL3 or ELOVL7 or ELOVL6 or ELOVL2 | -
HMR 2374 | 3-oxo-dihomo-gamma-linolenoyl-CoA + H+ + NADPH -> 3(S)-hydroxy-dihomo-gamma-linolenoyl-CoA + NADP+ | cytosol | - | - | -
HMR 2376 | 3(S)-hydroxy-dihomo-gamma-linolenoyl-CoA -> H2O + trans-2-cis,cis,cis-8,11,14-eicosatetraenoyl-CoA | cytosol | - | - | -
HMR_2378 | H+ + NADPH + trans-2-cis,cis,cis-8,11,14-eicosatetraenoyl-CoA -> dihomo-gamma-linolenoyl-CoA + NADP+ | cytosol | 1.3.1.93 | TECR or TECRL | -
HMR 2380 | dihomo-gamma-linolenoyl-CoA + H+ + NADPH + O2 -> arachidonyl-CoA + 2 H2O + NADP+ | cytosol | 1.14.19.- | FADS2 or FADS1 or FADS3 | -
HMR_2383 | arachidonyl-CoA + malonyl-CoA -> 3-oxo-docosa-7,10,13,16-all-cis-tetraenoyl-CoA + CO2 + CoA | cytosol | 2.3.1.199 | ELOVL5 or ELOVL1 or ELOVL4 or ELOVL3 or ELOVL7 or ELOVL6 or ELOVL2 | -
HMR_2387 | 3-oxo-docosa-7,10,13,16-all-cis-tetraenoyl-CoA + H+ + NADPH -> 3(S)-hydroxy-docosa-7,10,13,16-all-cis-tetraenoyl-CoA + NADP+ | cytosol | 1.1.1.330 | HSD17B12 | -
HMR_2389 | 3(S)-hydroxy-docosa-7,10,13,16-all-cis-tetraenoyl-CoA -> (2E,7Z,10Z,13Z,16Z)-docosapentaenoyl-CoA + H2O | cytosol | 4.2.1.134 | HACD3 or HIGD2A or HACD1 or HACD4 or HACD2 | -
HMR_2415 | dihomo-gamma-linolenoyl-CoA + malonyl-CoA -> 3-oxo-docosa-cis,cis,cis-10,13,16-trienoyl-CoA + CO2 + CoA | cytosol | 2.3.1.199 | ELOVL5 or ELOVL1 or ELOVL4 or ELOVL3 or ELOVL7 or ELOVL6 or ELOVL2 | -
HMR_2417 | 3-oxo-docosa-cis,cis,cis-10,13,16-trienoyl-CoA + H+ + NADPH -> 3(S)-hydroxy-10,13,16-all-cis-docosatrienoyl-CoA + NADP+ | cytosol | 1.1.1.330 | HSD17B12 | -
HMR_2419 | 3(S)-hydroxy-10,13,16-all-cis-docosatrienoyl-CoA -> H2O + trans,cis,cis,cis-2,10,13,16-docosatetraenoyl-CoA | cytosol | 4.2.1.134 | HACD3 or HIGD2A or HACD1 or HACD4 or HACD2 | -
HMR_2421 | H+ + NADPH + trans,cis,cis,cis-2,10,13,16-docosatetraenoyl-CoA -> 10,13,16-docosatrienoyl-CoA + NADP+ | cytosol | 1.3.1.93 | TECR or TECRL | -
Very-Long-Chain 3-Oxoacyl Coenzyme A Synthase | (7Z,10Z,13Z,16Z)-docosatetraenoyl-CoA + malonyl-CoA -> 3-oxo-tetracosa-9,12,15,18-all-cis-tetraenoyl-CoA + CO2 + CoA | cytosol | 2.3.1.199 | ELOVL5 or ELOVL1 or ELOVL4 or ELOVL3 or ELOVL7 or ELOVL6 or ELOVL2 | -
HMR_2397 | 3-oxo-tetracosa-9,12,15,18-all-cis-tetraenoyl-CoA + H+ + NADPH -> 3(S)-hydroxy-tetracosa-12,15,18,21-all-cis-tetraenoyl-CoA + NADP+ | cytosol | 1.1.1.330 | HSD17B12 | -
HMR_2399 | 3(S)-hydroxy-tetracosa-12,15,18,21-all-cis-tetraenoyl-CoA -> 2-trans-9,12,15,18-all-cis-tetracosapentaenoyl-CoA + H2O | cytosol | 4.2.1.134 | HACD3 or HIGD2A or HACD1 or HACD4 or HACD2 | -
HMR_2401 | 2-trans-9,12,15,18-all-cis-tetracosapentaenoyl-CoA + H+ + NADPH -> (9Z,12Z,15Z,18Z)-tetracosatetraenoyl-CoA + NADP+ | cytosol | 1.3.1.93 | TECR or TECRL | -
HMR_2408 | (6Z,9Z,12Z,15Z,18Z)-tetracosapentaenoyl-CoA + O2 -> H2O2 + trans-2-all-cis-6,9,12,15,18-tetracosahexaenoyl-CoA | peroxisome | 1.3.3.6 | ACOX3 or ACOX1 | -
HMR_2409 | H2O + trans-2-all-cis-6,9,12,15,18-tetracosahexaenoyl-CoA -> 3(S)-hydroxy-tetracosa-6,9,12,15,18-all-cis-pentaenoyl-CoA | peroxisome | 4.2.1.17 | EHHADH | -
HMR_2410 | 3(S)-hydroxy-tetracosa-6,9,12,15,18-all-cis-pentaenoyl-CoA + NAD+ -> 3-oxo-all-cis-6,9,12,15,18-tetracosapentaenoyl-CoA + H+ + NADH | peroxisome | 1.1.1.35, 1.1.1.211 | EHHADH or HSD17B4 | -
HMR_2411 | 3-oxo-all-cis-6,9,12,15,18-tetracosapentaenoyl-CoA + CoA -> (4Z,7Z,10Z,13Z,16Z)-docosapentaenoyl-CoA + acetyl-CoA | peroxisome | 2.3.1.16 | ACAA1 or MYO5B | -
HMR_3469 | (4Z,7Z,10Z)-hexadecatrienoyl-CoA + acetyl-CoA <-> 3-oxo-(6Z,9Z,12Z)-octadecatrienoyl-CoA + CoA | peroxisome | 2.3.1.16 | ACAA1 or MYO5B | -
HMR_3468 | 3(S)-hydroxy-(6Z,9Z,12Z)-octadecatrienoyl-CoA + NAD+ <-> 3-oxo-(6Z,9Z,12Z)-octadecatrienoyl-CoA + H+ + NADH | peroxisome | 1.1.1.35, 1.1.1.211 | EHHADH or HSD17B4 | -
HMR_2423 | linoleoyl-CoA + malonyl-CoA -> 3-oxoeicosa-cis,cis-11,14-dienoyl-CoA + CO2 + CoA | cytosol | 2.3.1.199 | ELOVL5 or ELOVL1 or ELOVL4 or ELOVL3 or ELOVL7 or ELOVL6 or ELOVL2 | -
HMR_2426 | 3-oxoeicosa-cis,cis-11,14-dienoyl-CoA + H+ + NADPH -> (3S)-hydroxy-eicosa-cis,cis-11,14-dienoyl-CoA + NADP+ | cytosol | 1.1.1.330 | HSD17B12 | -
HMR_2428 | (3S)-hydroxy-eicosa-cis,cis-11,14-dienoyl-CoA -> H2O + trans,cis,cis-2,11,14-eicosatrienoyl-CoA | cytosol | 4.2.1.134 | HACD3 or HIGD2A or HACD1 or HACD4 or HACD2 | -
HMR_2430 | H+ + NADPH + trans,cis,cis-2,11,14-eicosatrienoyl-CoA -> (11Z,14Z)-eicosadienoyl-CoA + NADP+ | cytosol | 1.3.1.93 | TECR or TECRL | -
Very-Long-Chain 3-Oxoacyl Coenzyme A Synthase | (11Z,14Z)-eicosadienoyl-CoA + malonyl-CoA -> 3-oxodocasa-cis,cis-13,16-dienoyl-CoA + CO2 + CoA | cytosol | 2.3.1.199 | ELOVL5 or ELOVL1 or ELOVL4 or ELOVL3 or ELOVL7 or ELOVL6 or ELOVL2 | -
Very-Long-Chain 3-Oxoacyl Coenzyme A Reductase | 3-oxodocasa-cis,cis-13,16-dienoyl-CoA + H+ + NADPH -> (3S)-hydroxy-docasa-cis,cis-13,16-dienoyl-CoA + NADP+ | cytosol | 1.1.1.330 | HSD17B12 | -
Very-Long-Chain (3R)-3-Hydroxyacyl Coenzyme A Dehydratase | (3S)-hydroxy-docasa-cis,cis-13,16-dienoyl-CoA -> H2O + trans,cis,cis-2,13,16-docasatrienoyl-CoA | cytosol | 4.2.1.134 | HACD3 or HIGD2A or HACD1 or HACD4 or HACD2 | -
Very-Long-Chain Enoyl Coenzyme A Reductase | H+ + NADPH + trans,cis,cis-2,13,16-docasatrienoyl-CoA -> (13Z,16Z)-docosadienoyl-CoA + NADP+ | cytosol | 1.3.1.93 | TECR or TECRL | -
HMR_3444 | arachidonyl-CoA + FAD -> 2-trans-cis,cis,cis,cis-4,8,11,14-eicosapentaenoyl-CoA + FADH2 | mitochondria | 1.3.8.7, 1.3.8.8, 1.3.8.9, 1.3.99.- | ACADVL or ACADL or ACADM or ACAD9 | -
2, 4-Dienoyl Coenzyme A Reductase (NADPH) | 2-trans-cis,cis,cis,cis-4,8,11,14-eicosapentaenoyl-CoA + H+ + NADPH -> NADP+ + trans-3-cis-8,11,14-eicosatetraenoyl-CoA | mitochondria | 1.3.1.34 | DECR1 or DECR2 | -
Dodecenoyl Coenzyme A Isomerase | trans-3-cis-8,11,14-eicosatetraenoyl-CoA -> trans-2-cis,cis,cis-8,11,14-eicosatetraenoyl-CoA | mitochondria | 5.3.3.8, 5.3.3.- | ECH1 or ECI1 or ECI2 | -
Enoyl Coenzyme A Hydratase | H2O + trans-2-cis,cis,cis-8,11,14-eicosatetraenoyl-CoA -> 3(S)-hydroxy-dihomo-gamma-linolenoyl-CoA | mitochondria | 4.2.1.17 | HADHA or ECHS1 | -
3-Hydroxyacyl Coenzyme A Dehydrogenase | 3(S)-hydroxy-dihomo-gamma-linolenoyl-CoA + NAD+ -> 3-oxo-dihomo-gamma-linolenoyl-CoA + H+ + NADH | mitochondria | 1.1.1.35, 1.1.1.211 | HSD17B10 or HADHA or HADH | -
Acetyl Coenzyme A C-Acyltransferase | 3-oxo-dihomo-gamma-linolenoyl-CoA + CoA -> acetyl-CoA + gamma-linolenoyl-CoA | mitochondria | 2.3.1.16, 1.1.1.211 | HADHA or HADHB or ACAA2 | -
Acetyl Coenzyme A C-Acyltransferase | (4Z,7Z,10Z)-hexadecatrienoyl-CoA + acetyl-CoA <-> 3-oxo-(6Z,9Z,12Z)-octadecatrienoyl-CoA + CoA | mitochondria | 2.3.1.16, 1.1.1.211 | HADHA or HADHB or ACAA2 | -
3-Hydroxyacyl Coenzyme A Dehydrogenase | 3(S)-hydroxy-(6Z,9Z,12Z)-octadecatrienoyl-CoA + NAD+ <-> 3-oxo-(6Z,9Z,12Z)-octadecatrienoyl-CoA + H+ + NADH | mitochondria | 1.1.1.35, 1.1.1.211 | HSD17B10 or HADHA or HADH | -
Medium-Chain Acyl Coenzyme A Dehydrogenase | FAD + gamma-linolenoyl-CoA -> (2E,6Z,9Z,12Z)-octadecatetraenoyl-CoA + FADH2 | mitochondria | 1.3.8.7, 1.3.8.8, 1.3.8.9, 1.3.99.- | ACADVL or ACADL or ACADM or ACAD9 | -
Enoyl Coenzyme A Hydratase | (2E,6Z,9Z,12Z)-octadecatetraenoyl-CoA + H2O -> 3(S)-hydroxy-(6Z,9Z,12Z)-octadecatrienoyl-CoA | mitochondria | 4.2.1.17 | HADHA or ECHS1 | -
Medium-Chain Acyl Coenzyme A Dehydrogenase | dihomo-gamma-linolenoyl-CoA + FAD -> FADH2 + trans-2-cis,cis,cis-8,11,14-eicosatetraenoyl-CoA | mitochondria | 1.3.8.7, 1.3.8.8, 1.3.8.9, 1.3.99.- | ACADVL or ACADL or ACADM or ACAD9 | -
Medium-Chain Acyl Coenzyme A Dehydrogenase | (4Z,7Z,10Z)-hexadecatrienoyl-CoA + O2 -> (2E,4Z,7Z,10Z)-hexadecatetraenoyl-CoA + H2O2 | mitochondria | 1.3.8.7, 1.3.8.8, 1.3.8.9, 1.3.99.- | ACADVL or ACADL or ACADM or ACAD9 | -
2, 4-Dienoyl Coenzyme A Reductase (NADPH) | (2E,4Z,7Z,10Z)-hexadecatetraenoyl-CoA + H+ + NADPH <-> (3Z,7Z,10Z)-hexadecatrienoyl-CoA + NADP+ | mitochondria | 1.3.1.34 | DECR1 or DECR2 | -
HMR_3458 | (3Z,7Z,10Z)-hexadecatrienoyl-CoA -> trans,cis,cis-2,7,10-hexadecatrienoyl-CoA | mitochondria | 5.3.3.8 | ECI1 or ECI2 | -
HMR_3459 | arachidonyl-CoA + O2 -> 2-trans-cis,cis,cis,cis-4,8,11,14-eicosapentaenoyl-CoA + H2O2 | peroxisome | 1.3.3.6 | ACOX3 or ACOX1 | -
HMR_3461 | 2-trans-cis,cis,cis,cis-4,8,11,14-eicosapentaenoyl-CoA + H+ + NADPH -> NADP+ + trans-3-cis-8,11,14-eicosatetraenoyl-CoA | peroxisome | 1.3.1.34 | DECR1 or DECR2 | -
HMR_3462 | trans-3-cis-8,11,14-eicosatetraenoyl-CoA -> trans-2-cis,cis,cis-8,11,14-eicosatetraenoyl-CoA | peroxisome | 5.3.3.8 | EHHADH or ECI1 or ECI2 | -
HMR_3463 | H2O + trans-2-cis,cis,cis-8,11,14-eicosatetraenoyl-CoA -> 3(S)-hydroxy-dihomo-gamma-linolenoyl-CoA | peroxisome | 4.2.1.17 | EHHADH | -
HMR_3464 | 3(S)-hydroxy-dihomo-gamma-linolenoyl-CoA + NAD+ -> 3-oxo-dihomo-gamma-linolenoyl-CoA + H+ + NADH | peroxisome | 1.1.1.35, 1.1.1.211 | EHHADH or HSD17B4 | -
HMR_3465 | 3-oxo-dihomo-gamma-linolenoyl-CoA + CoA -> acetyl-CoA + gamma-linolenoyl-CoA | peroxisome | 2.3.1.16 | ACAA1 or MYO5B | -
HMR_3466 | gamma-linolenoyl-CoA + O2 -> (2E,6Z,9Z,12Z)-octadecatetraenoyl-CoA + H2O2 | peroxisome | 1.3.3.6 | ACOX3 or ACOX1 | -
HMR_3467 | (2E,6Z,9Z,12Z)-octadecatetraenoyl-CoA + H2O -> 3(S)-hydroxy-(6Z,9Z,12Z)-octadecatrienoyl-CoA | peroxisome | 4.2.1.17 | EHHADH | -
HMR_3470 | (4Z,7Z,10Z)-hexadecatrienoyl-CoA + O2 -> (2E,4Z,7Z,10Z)-hexadecatetraenoyl-CoA + H2O2 | peroxisome | 1.3.3.6 | ACOX3 or ACOX1 | -
HMR_3471 | (2E,4Z,7Z,10Z)-hexadecatetraenoyl-CoA + H+ + NADPH <-> (3Z,7Z,10Z)-hexadecatrienoyl-CoA + NADP+ | peroxisome | 1.3.1.34 | DECR1 or DECR2 | -
HMR_3472 | (3Z,7Z,10Z)-hexadecatrienoyl-CoA -> trans,cis,cis-2,7,10-hexadecatrienoyl-CoA | peroxisome | 5.3.3.8 | EHHADH or ECI1 or ECI2 | -

Genes: FADS2, FADS1, FADS3, ELOVL5, ELOVL1, ELOVL4, ELOVL3, ELOVL7, ELOVL6, ELOVL2, TECR, TECRL, HSD17B12, HACD3, HIGD2A, HACD1, HACD4, HACD2, ACOX3, ACOX1, EHHADH, HSD17B4, ACAA1, MYO5B, ACADVL, ACADL, ACADM, ACAD9, DECR1, DECR2, ECH1, ECI1, ECI2, HADHA, ECHS1, HSD17B10, HADH, HADHB, ACAA2